A KEGG organism pathway
Organism: Streptomyces rochei (Prokaryotes > Bacteria > Actinomycetota > Streptomyces)
Genes are placed on KEGG's reference pathway by orthology. The organism may not use every step.

Reaction sequence 1 (genes listed for only part of it)
1. Palmitoyl-CoA => trans-Hexadec-2-enoyl-CoA. Palmitoyl-CoA + FAD <=> trans-Hexadec-2-enoyl-CoA + FADH2 (R01279, EC 1.3.3.6, 1.3.8.7, 1.3.8.8). Catalysed by acyl-CoA oxidase: SRO_2080, SRO_7361; acyl-CoA dehydrogenase: SRO_1856, SRO_5779, SRO_7237, SRO_7294; long-chain-acyl-CoA dehydrogenase: SRO_4695, SRO_7024.
2. trans-Hexadec-2-enoyl-CoA <=> (S)-3-Hydroxyhexadecanoyl-CoA. (S)-3-Hydroxyhexadecanoyl-CoA <=> trans-Hexadec-2-enoyl-CoA + H2O (R04738, EC 4.2.1.17). Catalysed by enoyl-CoA hydratase: SRO_2377; 3-hydroxyacyl-CoA dehydrogenase / enoyl-CoA hydratase / 3-hydroxybutyryl-CoA epimerase: SRO_1231.
3. (S)-3-Hydroxyhexadecanoyl-CoA <=> 3-Oxopalmitoyl-CoA. (S)-3-Hydroxyhexadecanoyl-CoA + NAD+ <=> 3-Oxopalmitoyl-CoA + NADH + H+ (R04737, EC 1.1.1.35). Catalysed by 3-hydroxyacyl-CoA dehydrogenase / enoyl-CoA hydratase / 3-hydroxybutyryl-CoA epimerase: SRO_1231.
4. 3-Oxopalmitoyl-CoA <=> Tetradecanoyl-CoA + Acetyl-CoA. Tetradecanoyl-CoA + Acetyl-CoA <=> CoA + 3-Oxopalmitoyl-CoA (R03991, EC 2.3.1.16). Catalysed by acetyl-CoA acyltransferase: SRO_5109, SRO_5449, SRO_1775, SRO_5138, SRO_6157.
5. Tetradecanoyl-CoA => trans-Tetradec-2-enoyl-CoA. Tetradecanoyl-CoA + FAD <=> trans-Tetradec-2-enoyl-CoA + FADH2 (R03990, EC 1.3.3.6, 1.3.8.7, 1.3.8.8). Catalysed by acyl-CoA oxidase: SRO_2080, SRO_7361; acyl-CoA dehydrogenase: SRO_1856, SRO_5779, SRO_7237, SRO_7294; long-chain-acyl-CoA dehydrogenase: SRO_4695, SRO_7024.
6. trans-Tetradec-2-enoyl-CoA <=> (S)-3-Hydroxytetradecanoyl-CoA. (S)-3-Hydroxytetradecanoyl-CoA <=> trans-Tetradec-2-enoyl-CoA + H2O (R04740, EC 4.2.1.17). Catalysed by enoyl-CoA hydratase: SRO_2377; 3-hydroxyacyl-CoA dehydrogenase / enoyl-CoA hydratase / 3-hydroxybutyryl-CoA epimerase: SRO_1231.
7. (S)-3-Hydroxytetradecanoyl-CoA <=> 3-Oxotetradecanoyl-CoA. (S)-3-Hydroxytetradecanoyl-CoA + NAD+ <=> 3-Oxotetradecanoyl-CoA + NADH (R04739, EC 1.1.1.35). Catalysed by 3-hydroxyacyl-CoA dehydrogenase / enoyl-CoA hydratase / 3-hydroxybutyryl-CoA epimerase: SRO_1231.
8. 3-Oxotetradecanoyl-CoA <=> Lauroyl-CoA + Acetyl-CoA. Lauroyl-CoA + Acetyl-CoA <=> CoA + 3-Oxotetradecanoyl-CoA (R03858, EC 2.3.1.16). Catalysed by acetyl-CoA acyltransferase: SRO_5109, SRO_5449, SRO_1775, SRO_5138, SRO_6157.
9. Lauroyl-CoA => 2-trans-Dodecenoyl-CoA. Lauroyl-CoA + FAD <=> 2-trans-Dodecenoyl-CoA + FADH2 (R03857, EC 1.3.3.6, 1.3.8.7, 1.3.8.8). Catalysed by acyl-CoA oxidase: SRO_2080, SRO_7361; acyl-CoA dehydrogenase: SRO_1856, SRO_5779, SRO_7237, SRO_7294; long-chain-acyl-CoA dehydrogenase: SRO_4695, SRO_7024.
10. 2-trans-Dodecenoyl-CoA <=> (S)-3-Hydroxydodecanoyl-CoA. (S)-3-Hydroxydodecanoyl-CoA <=> 2-trans-Dodecenoyl-CoA + H2O (R04170, EC 4.2.1.17). Catalysed by enoyl-CoA hydratase: SRO_2377; 3-hydroxyacyl-CoA dehydrogenase / enoyl-CoA hydratase / 3-hydroxybutyryl-CoA epimerase: SRO_1231.
11. (S)-3-Hydroxydodecanoyl-CoA <=> 3-Oxododecanoyl-CoA. (S)-3-Hydroxydodecanoyl-CoA + NAD+ <=> 3-Oxododecanoyl-CoA + NADH + H+ (R04741, EC 1.1.1.35). Catalysed by 3-hydroxyacyl-CoA dehydrogenase / enoyl-CoA hydratase / 3-hydroxybutyryl-CoA epimerase: SRO_1231.
12. 3-Oxododecanoyl-CoA <=> Decanoyl-CoA + Acetyl-CoA. Decanoyl-CoA + Acetyl-CoA <=> CoA + 3-Oxododecanoyl-CoA (R04742, EC 2.3.1.16). Catalysed by acetyl-CoA acyltransferase: SRO_5109, SRO_5449, SRO_1775, SRO_5138, SRO_6157.
13. Decanoyl-CoA => trans-Dec-2-enoyl-CoA. Decanoyl-CoA + FAD <=> trans-Dec-2-enoyl-CoA + FADH2 (R04754, EC 1.3.3.6, 1.3.8.7, 1.3.8.8). Catalysed by acyl-CoA oxidase: SRO_2080, SRO_7361; acyl-CoA dehydrogenase: SRO_1856, SRO_5779, SRO_7237, SRO_7294; long-chain-acyl-CoA dehydrogenase: SRO_4695, SRO_7024.
14. trans-Dec-2-enoyl-CoA <=> (S)-Hydroxydecanoyl-CoA. (S)-Hydroxydecanoyl-CoA <=> trans-Dec-2-enoyl-CoA + H2O (R04744, EC 4.2.1.17). Catalysed by enoyl-CoA hydratase: SRO_2377; 3-hydroxyacyl-CoA dehydrogenase / enoyl-CoA hydratase / 3-hydroxybutyryl-CoA epimerase: SRO_1231.
15. (S)-Hydroxydecanoyl-CoA <=> 3-Oxodecanoyl-CoA. Reaction R04743. No gene is listed for this step.
16. 3-Oxodecanoyl-CoA <=> Octanoyl-CoA + Acetyl-CoA. Octanoyl-CoA + Acetyl-CoA <=> CoA + 3-Oxodecanoyl-CoA (R03778, EC 2.3.1.16). Catalysed by acetyl-CoA acyltransferase: SRO_5109, SRO_5449, SRO_1775, SRO_5138, SRO_6157.
17. Octanoyl-CoA => trans-Oct-2-enoyl-CoA. Octanoyl-CoA + FAD <=> trans-Oct-2-enoyl-CoA + FADH2 (R03777, EC 1.3.3.6, 1.3.8.7, 1.3.8.8). Catalysed by acyl-CoA oxidase: SRO_2080, SRO_7361; acyl-CoA dehydrogenase: SRO_1856, SRO_5779, SRO_7237, SRO_7294; long-chain-acyl-CoA dehydrogenase: SRO_4695, SRO_7024.
18. trans-Oct-2-enoyl-CoA <=> (S)-3-Hydroxyoctanoyl-CoA. (S)-3-Hydroxyoctanoyl-CoA <=> trans-Oct-2-enoyl-CoA + H2O (R04746, EC 4.2.1.17). Catalysed by enoyl-CoA hydratase: SRO_2377; 3-hydroxyacyl-CoA dehydrogenase / enoyl-CoA hydratase / 3-hydroxybutyryl-CoA epimerase: SRO_1231.
19. (S)-3-Hydroxyoctanoyl-CoA <=> 3-Oxooctanoyl-CoA. (S)-3-Hydroxyoctanoyl-CoA + NAD+ <=> 3-Oxooctanoyl-CoA + NADH + H+ (R04745, EC 1.1.1.35). Catalysed by 3-hydroxyacyl-CoA dehydrogenase / enoyl-CoA hydratase / 3-hydroxybutyryl-CoA epimerase: SRO_1231.
20. 3-Oxooctanoyl-CoA <=> Hexanoyl-CoA + Acetyl-CoA. Hexanoyl-CoA + Acetyl-CoA <=> CoA + 3-Oxooctanoyl-CoA (R04747, EC 2.3.1.16). Catalysed by acetyl-CoA acyltransferase: SRO_5109, SRO_5449, SRO_1775, SRO_5138, SRO_6157.
21. Hexanoyl-CoA => trans-Hex-2-enoyl-CoA. Hexanoyl-CoA + FAD <=> trans-Hex-2-enoyl-CoA + FADH2 (R04751, EC 1.3.3.6, 1.3.8.7, 1.3.8.8). Catalysed by acyl-CoA oxidase: SRO_2080, SRO_7361; acyl-CoA dehydrogenase: SRO_1856, SRO_5779, SRO_7237, SRO_7294; long-chain-acyl-CoA dehydrogenase: SRO_4695, SRO_7024.
22. trans-Hex-2-enoyl-CoA <=> (S)-Hydroxyhexanoyl-CoA. (S)-Hydroxyhexanoyl-CoA <=> trans-Hex-2-enoyl-CoA + H2O (R04749, EC 4.2.1.17). Catalysed by enoyl-CoA hydratase: SRO_2377; 3-hydroxyacyl-CoA dehydrogenase / enoyl-CoA hydratase / 3-hydroxybutyryl-CoA epimerase: SRO_1231.
23. (S)-Hydroxyhexanoyl-CoA <=> 3-Oxohexanoyl-CoA. (S)-Hydroxyhexanoyl-CoA + NAD+ <=> 3-Oxohexanoyl-CoA + NADH + H+ (R04748, EC 1.1.1.35). Catalysed by 3-hydroxyacyl-CoA dehydrogenase / enoyl-CoA hydratase / 3-hydroxybutyryl-CoA epimerase: SRO_1231.
24. 3-Oxohexanoyl-CoA <=> Butanoyl-CoA + Acetyl-CoA. Acetyl-CoA + Butanoyl-CoA <=> CoA + 3-Oxohexanoyl-CoA (R01177, EC 2.3.1.16, 2.3.1.9). Catalysed by acetyl-CoA C-acetyltransferase: SRO_1232, SRO_2438, SRO_4393, SRO_5109, SRO_5449, SRO_6658; acetyl-CoA acyltransferase: SRO_5109, SRO_5449, SRO_1775, SRO_5138, SRO_6157.
25. Butanoyl-CoA <=> Crotonoyl-CoA. Butanoyl-CoA + FAD <=> FADH2 + Crotonoyl-CoA (R01175, EC 1.3.3.6, 1.3.8.7). Catalysed by acyl-CoA oxidase: SRO_2080, SRO_7361; acyl-CoA dehydrogenase: SRO_1856, SRO_5779, SRO_7237, SRO_7294.
26. Crotonoyl-CoA <=> (S)-3-Hydroxybutanoyl-CoA. (S)-3-Hydroxybutanoyl-CoA <=> Crotonoyl-CoA + H2O (R03026, EC 4.2.1.17). Catalysed by enoyl-CoA hydratase: SRO_2377; 3-hydroxyacyl-CoA dehydrogenase / enoyl-CoA hydratase / 3-hydroxybutyryl-CoA epimerase: SRO_1231.
27. (S)-3-Hydroxybutanoyl-CoA <=> Acetoacetyl-CoA. (S)-3-Hydroxybutanoyl-CoA + NAD+ <=> Acetoacetyl-CoA + NADH + H+ (R01975, EC 1.1.1.35). Catalysed by 3-hydroxyacyl-CoA dehydrogenase / enoyl-CoA hydratase / 3-hydroxybutyryl-CoA epimerase: SRO_1231.
28. Acetoacetyl-CoA <=> Acetyl-CoA. 2 Acetyl-CoA <=> CoA + Acetoacetyl-CoA (R00238, EC 2.3.1.16, 2.3.1.9). Catalysed by acetyl-CoA C-acetyltransferase: SRO_1232, SRO_2438, SRO_4393, SRO_5109, SRO_5449, SRO_6658; acetyl-CoA acyltransferase: SRO_5109, SRO_5449, SRO_1775, SRO_5138, SRO_6157.

Reaction sequence 2 (genes listed for only part of it)
1. Acetyl-CoA => Malonyl-CoA. ATP + Acetyl-CoA + HCO3- <=> ADP + Orthophosphate + Malonyl-CoA (R00742, EC 6.4.1.2). Catalysed by acetyl-CoA/propionyl-CoA/long-chain acyl-CoA carboxylase, biotin carboxylase, biotin carboxyl carrier protein: SRO_2839.
2. Malonyl-CoA => Malonyl-[acyl-carrier protein]. Malonyl-CoA + Acyl-carrier protein <=> CoA + Malonyl-[acyl-carrier protein] (R01626, EC 2.3.1.39). Catalysed by [acyl-carrier-protein] S-malonyltransferase: SRO_0663, SRO_2079, SRO_5056.
3. From the substrate of step 1: Acetyl-CoA => Acetyl-[acyl-carrier protein]. Reaction R01624. No gene is listed for this step.
4. Acetyl-[acyl-carrier protein] + Malonyl-[acyl-carrier protein] => Acetoacetyl-[acp]. Acetyl-[acyl-carrier protein] + Malonyl-[acyl-carrier protein] <=> Acetoacetyl-[acp] + CO2 + Acyl-carrier protein (R04355, EC 2.3.1.179). Catalysed by 3-oxoacyl-[acyl-carrier-protein] synthase II: SRO_1006, SRO_1123, SRO_2085, SRO_5053.
Alternative to steps 3-4: Acetyl-CoA + Malonyl-[acyl-carrier protein] => Acetoacetyl-[acp]. Acetyl-CoA + Malonyl-[acyl-carrier protein] <=> Acetoacetyl-[acp] + CoA + CO2 (R10707, EC 2.3.1.180). Catalysed by 3-oxoacyl-[acyl-carrier-protein] synthase III: SRO_1354, SRO_1825, SRO_1838, SRO_2083, SRO_5055.

Further reactions
Acetoacetyl-[acp] => (3R)-3-Hydroxybutanoyl-[acyl-carrier protein]. (3R)-3-Hydroxybutanoyl-[acyl-carrier protein] + NADP+ <=> Acetoacetyl-[acp] + NADPH + H+ (R04533, EC 1.1.1.100). Catalysed by 3-oxoacyl-[acyl-carrier protein] reductase: SRO_0273, SRO_0557, SRO_1807, SRO_3813, SRO_5447, SRO_5633, SRO_5653, SRO_6142.
Butyryl-[acp] + Malonyl-[acyl-carrier protein] => 3-Oxohexanoyl-[acp]. Butyryl-[acp] + Malonyl-[acyl-carrier protein] <=> 3-Oxohexanoyl-[acp] + CO2 + Acyl-carrier protein (R04952, EC 2.3.1.179). Catalysed by 3-oxoacyl-[acyl-carrier-protein] synthase II: SRO_1006, SRO_1123, SRO_2085, SRO_5053.
3-Oxohexanoyl-[acp] => (3R)-3-Hydroxyhexanoyl-[acyl-carrier protein]. (3R)-3-Hydroxyhexanoyl-[acyl-carrier protein] + NADP+ <=> 3-Oxohexanoyl-[acp] + NADPH + H+ (R04953, EC 1.1.1.100). Catalysed by 3-oxoacyl-[acyl-carrier protein] reductase: SRO_0273, SRO_0557, SRO_1807, SRO_3813, SRO_5447, SRO_5633, SRO_5653, SRO_6142.
Hexanoyl-[acp] + Malonyl-[acyl-carrier protein] => 3-Oxooctanoyl-[acp]. Hexanoyl-[acp] + Malonyl-[acyl-carrier protein] <=> 3-Oxooctanoyl-[acp] + CO2 + Acyl-carrier protein (R04957, EC 2.3.1.179). Catalysed by 3-oxoacyl-[acyl-carrier-protein] synthase II: SRO_1006, SRO_1123, SRO_2085, SRO_5053.
3-Oxooctanoyl-[acp] => (3R)-3-Hydroxyoctanoyl-[acyl-carrier protein]. (3R)-3-Hydroxyoctanoyl-[acyl-carrier protein] + NADP+ <=> 3-Oxooctanoyl-[acp] + NADPH + H+ (R04536, EC 1.1.1.100). Catalysed by 3-oxoacyl-[acyl-carrier protein] reductase: SRO_0273, SRO_0557, SRO_1807, SRO_3813, SRO_5447, SRO_5633, SRO_5653, SRO_6142.
Octanoyl-[acp] + Malonyl-[acyl-carrier protein] => 3-Oxodecanoyl-[acp]. Octanoyl-[acp] + Malonyl-[acyl-carrier protein] <=> 3-Oxodecanoyl-[acp] + CO2 + Acyl-carrier protein (R04960, EC 2.3.1.179). Catalysed by 3-oxoacyl-[acyl-carrier-protein] synthase II: SRO_1006, SRO_1123, SRO_2085, SRO_5053.
3-Oxodecanoyl-[acp] => (3R)-3-Hydroxydecanoyl-[acyl-carrier protein]. (3R)-3-Hydroxydecanoyl-[acyl-carrier protein] + NADP+ <=> 3-Oxodecanoyl-[acp] + NADPH (R04534, EC 1.1.1.100). Catalysed by 3-oxoacyl-[acyl-carrier protein] reductase: SRO_0273, SRO_0557, SRO_1807, SRO_3813, SRO_5447, SRO_5633, SRO_5653, SRO_6142.
Decanoyl-[acp] + Malonyl-[acyl-carrier protein] => 3-Oxododecanoyl-[acp]. Decanoyl-[acp] + Malonyl-[acyl-carrier protein] <=> 3-Oxododecanoyl-[acp] + CO2 + Acyl-carrier protein (R04963, EC 2.3.1.179). Catalysed by 3-oxoacyl-[acyl-carrier-protein] synthase II: SRO_1006, SRO_1123, SRO_2085, SRO_5053.
3-Oxododecanoyl-[acp] => (3R)-3-Hydroxydodecanoyl-[acyl-carrier protein]. (3R)-3-Hydroxydodecanoyl-[acyl-carrier protein] + NADP+ <=> 3-Oxododecanoyl-[acp] + NADPH + H+ (R04964, EC 1.1.1.100). Catalysed by 3-oxoacyl-[acyl-carrier protein] reductase: SRO_0273, SRO_0557, SRO_1807, SRO_3813, SRO_5447, SRO_5633, SRO_5653, SRO_6142.
Dodecanoyl-[acyl-carrier protein] + Malonyl-[acyl-carrier protein] => 3-Oxotetradecanoyl-[acp]. Dodecanoyl-[acyl-carrier protein] + Malonyl-[acyl-carrier protein] <=> 3-Oxotetradecanoyl-[acp] + CO2 + Acyl-carrier protein (R04726, EC 2.3.1.179). Catalysed by 3-oxoacyl-[acyl-carrier-protein] synthase II: SRO_1006, SRO_1123, SRO_2085, SRO_5053.
3-Oxotetradecanoyl-[acp] => (3R)-3-Hydroxytetradecanoyl-[acyl-carrier protein]. (3R)-3-Hydroxytetradecanoyl-[acyl-carrier protein] + NADP+ <=> 3-Oxotetradecanoyl-[acp] + NADPH + H+ (R04566, EC 1.1.1.100). Catalysed by 3-oxoacyl-[acyl-carrier protein] reductase: SRO_0273, SRO_0557, SRO_1807, SRO_3813, SRO_5447, SRO_5633, SRO_5653, SRO_6142.
Tetradecanoyl-[acp] + Malonyl-[acyl-carrier protein] => 3-Oxohexadecanoyl-[acp]. Tetradecanoyl-[acp] + Malonyl-[acyl-carrier protein] <=> 3-Oxohexadecanoyl-[acp] + CO2 + Acyl-carrier protein (R04968, EC 2.3.1.179). Catalysed by 3-oxoacyl-[acyl-carrier-protein] synthase II: SRO_1006, SRO_1123, SRO_2085, SRO_5053.
3-Oxohexadecanoyl-[acp] => (3R)-3-Hydroxypalmitoyl-[acyl-carrier protein]. (3R)-3-Hydroxypalmitoyl-[acyl-carrier protein] + NADP+ <=> 3-Oxohexadecanoyl-[acp] + NADPH + H+ (R04543, EC 1.1.1.100). Catalysed by 3-oxoacyl-[acyl-carrier protein] reductase: SRO_0273, SRO_0557, SRO_1807, SRO_3813, SRO_5447, SRO_5633, SRO_5653, SRO_6142.
(6Z,9Z,12Z,15Z,18Z,21Z)-Tetracosahexaenoyl-CoA => (2E,6Z,9Z,12Z,15Z,18Z,21Z)-Tetracosaheptaenoyl-CoA. (6Z,9Z,12Z,15Z,18Z,21Z)-Tetracosahexaenoyl-CoA + Oxygen <=> (2E,6Z,9Z,12Z,15Z,18Z,21Z)-Tetracosaheptaenoyl-CoA + Hydrogen peroxide (R07934, EC 1.3.3.6). Catalysed by acyl-CoA oxidase: SRO_2080, SRO_7361.
(6Z,9Z,12Z,15Z,18Z)-Tetracosapentaenoyl-CoA => (2E,6Z,9Z,12Z,15Z,18Z)-Tetracosahexaenoyl-CoA. (6Z,9Z,12Z,15Z,18Z)-Tetracosapentaenoyl-CoA + Oxygen <=> (2E,6Z,9Z,12Z,15Z,18Z)-Tetracosahexaenoyl-CoA + Hydrogen peroxide (R07950, EC 1.3.3.6). Catalysed by acyl-CoA oxidase: SRO_2080, SRO_7361.
Hexadecanoic acid => Palmitoyl-CoA. ATP + Hexadecanoic acid + CoA <=> AMP + Palmitoyl-CoA + Diphosphate (R01280, EC 6.2.1.3). Catalysed by long-chain-fatty-acid---CoA ligase: SRO_1132, SRO_1362, SRO_1449, SRO_3172, SRO_4894, SRO_5329, SRO_5777, SRO_6649.
Hexadecanoyl-[acp] => 3-Oxostearoyl-[acp]. Hexadecanoyl-[acp] + Malonyl-[acyl-carrier protein] <=> 3-Oxostearoyl-[acp] + Acyl-carrier protein + CO2 (R07762, EC 2.3.1.179). Catalysed by 3-oxoacyl-[acyl-carrier-protein] synthase II: SRO_1006, SRO_1123, SRO_2085, SRO_5053.
3-Oxostearoyl-[acp] => (3R)-3-Hydroxyoctadecanoyl-[acyl-carrier protein]. 3-Oxostearoyl-[acp] + NADPH + H+ <=> (3R)-3-Hydroxyoctadecanoyl-[acyl-carrier protein] + NADP+ (R07763, EC 1.1.1.100). Catalysed by 3-oxoacyl-[acyl-carrier protein] reductase: SRO_0273, SRO_0557, SRO_1807, SRO_3813, SRO_5447, SRO_5633, SRO_5653, SRO_6142.
Links Octadecanoyl-[acyl-carrier protein] and Oleoyl-[acyl-carrier protein]. Octadecanoyl-[acyl-carrier protein] + 2 Reduced ferredoxin + Oxygen + 2 H+ <=> Oleoyl-[acyl-carrier protein] + 2 Oxidized ferredoxin + 2 H2O (R03370, EC 1.14.19.2). Catalysed by acyl-[acyl-carrier protein] desaturase: SRO_1244.
Links Stearoyl-CoA and Oleoyl-CoA. Stearoyl-CoA + 2 Ferrocytochrome b5 + Oxygen + 2 H+ <=> Oleoyl-CoA + 2 Ferricytochrome b5 + 2 H2O (R02222, EC 1.14.19.1). Catalysed by stearoyl-CoA desaturase (Delta-9 desaturase): SRO_0049, SRO_0050, SRO_4349, SRO_7519, SRO_7520.

The pathway described above: Fatty acid metabolism - Streptomyces rochei
KEGG pathway srj01212
Class: Pathway map

Modules complete in this genome
beta-Oxidation, acyl-CoA synthesis (M00086)
beta-Oxidation (M00087)
